iNX1344_original (zoey-rw/soil_microbe_GEMs): Exchange
Organism: an organism or community that the file does not name
166 reactions and 43 genes.

1. Rnxatu0390
   M00001 [cytosol] + M00002 [cytosol] + M00390 [unknownCompartment2] => M00079 [cytosol] + M00008 [cytosol] + M00009 [cytosol] + M00390 [cytosol]
   Genes: (Atu1413 or Atu1838 or Atu2276 or Atu2422 or Atu4123 or Atu4519 or Atu5522 or Atu5529) and (Atu1125 or Atu1412 or Atu2427 or Atu4126 or Atu4518 or Atu5524) and (Atu1411 or Atu2426 or Atu4127 or Atu4517 or Atu5523) and (Atu1411 or Atu2425 or Atu4124 or Atu4516 or Atu5525) and (Atu1410 or Atu2424 or Atu4125 or Atu4515 or Atu5521) Closed in the default model.

2. Rnxatu0351
   M00009 [cytosol] + 3 M01113 [cytosol] => 3 M01113 [unknownCompartment2] + M00009 [unknownCompartment2]
   Genes: Atu6136 or Atu2245

3. Rnxatu0391
   M00001 [cytosol] + M00002 [cytosol] + M03016 [unknownCompartment2] => M00079 [cytosol] + M00008 [cytosol] + M00009 [cytosol] + M03016 [cytosol]
   Genes: Atu3388 and Atu3389 and Atu3391 Closed in the default model.

4. Rnxatu0392
   M00001 [cytosol] + M00002 [cytosol] + M01840 [unknownCompartment2] => M00079 [cytosol] + M00008 [cytosol] + M00009 [cytosol] + M01840 [cytosol]
   Genes: Atu4489 and Atu4488 and Atu4487 Closed in the default model.

5. Rnxatu0393
   M00001 [cytosol] + M00002 [cytosol] + M04552 [unknownCompartment2] => M00079 [cytosol] + M00008 [cytosol] + M00009 [cytosol] + M04552 [cytosol]
   Genes: Atu4259 and Atu4258 and Atu4257 and Atu4256 and Atu4255 Closed in the default model.

6. Rnxatu0394
   M00172 [unknownCompartment2] => M00172 [cytosol]
   Genes: Atu0710 or Atu0710 or Atu0731

Boundary reactions, unknownCompartment2, enters the system: M00081; M00078; M00185; M00096; M00076; M00064; M00063; M00042; M00094; M00884; M00927; M02595; M00088; M00123; M00136; M00182; M00213; M00256; M00293; M00463; M01176; M01339; M00652; M00172; M03086; M00134; M00180; M04547; M00072; M04544; M01411; M04550; M04545; M00050; M04554; M01462; M00390; M03016; M01840; M04552; M00172; M00205; M00133; M00025; M03019; M00146; M00476; M00113; M03441; M00227; M03782; M00366; M00043; M04888; M03073; M00475; M04546; M00241; M04549; M04543; M00314; M04886; M00119; M04553; M04548; M00105; M03159; M04551; M04542; M01224; M00048; M01155; M00087; M00092; M00069; M00122; M01160; M00061; M00039; M00246; M00242; M04887; M00309; M03015; M04885; M04541; M01428; M00178; M00443; M07546; M01328; M01392; M01203; M00860; M00022; M00723; M00326; M00777; M00147; M00259; M03107; M00115; M01368; M00651; M00102; M00154; M00291; M00327; M01390; M00157; M00215; M00120; M00985; M00035; M00075; M01277; M00634; M00235; M00299; M01113; M00038; M03783; M00077; M00150; M00252; M00156; M02911; M00729; M00091; M00026; M02573; M00121; M00778; M00071; M00186; M00464; M00367; M00254; M00255; M00098; M00085; M00250; M00255; M00240; M00258; M00358; M00153; M01833; M02594; M00014.

Boundary reactions, unknownCompartment2, enters the system: M00218; M00009; M00001; M00079; M00007; M00011; M00058; M00378; M00139; M03210.

Genes: Atu6136, Atu2245, Atu1413, Atu1838, Atu2276, Atu2422, Atu4123, Atu4519, Atu5522, Atu5529, Atu1125, Atu1412, Atu2427, Atu4126, Atu4518, Atu5524, Atu1411, Atu2426, Atu4127, Atu4517, Atu5523, Atu2425, Atu4124, Atu4516, Atu5525, Atu1410, Atu2424, Atu4125, Atu4515, Atu5521, Atu3388, Atu3389, Atu3391, Atu4489, Atu4488, Atu4487, Atu4259, Atu4258, Atu4257, Atu4256, Atu4255, Atu0710, Atu0731